Phenylalanine, tyrosine and tryptophan biosynthesis in Pyrococcus sp. (strain NA2)
Subsystem of Path2Models BMID000000140533, a genome-scale metabolic model of Pyrococcus sp. (strain NA2). It holds 24 reactions and 17 genes.
The model assigns no subsystems; reactions are grouped by the KEGG pathway of their KEGG reaction, so a group may be only a fragment of its pathway. Arrows are two-way because the pipeline did not curate directions.

reaction | equation | compartment | EC | gene rule | PMID
L-serine hydro-lyase [adding 1-C-(indol-3-yl)glycerol 3-phosphate; L-tryptophan and glyceraldehyde-3-phosphate-forming] | H2O + D-glyceraldehyde 3-phosphate + L-tryptophan zwitterion <-> L-serine + (1S,2R)-1-C-(indol-3-yl)glycerol 3-phosphate(2-) | intracellular | 4.2.1.20 | PNA2_RS00875 [PNA2_0169] or trpB [PNA2_0309] or trpA [PNA2_0311] | -
(1S,2R)-1-C-(indol-3-yl)glycerol 3-phosphate D-glyceraldehyde-3-phosphate-lyase | indole + D-glyceraldehyde 3-phosphate <-> (1S,2R)-1-C-(indol-3-yl)glycerol 3-phosphate(2-) | intracellular | 4.1.2.8, 4.2.1.20 | trpA [PNA2_0311] | -
1-(2-Carboxyphenylamino)-1-deoxy-D-ribulose-5-phosphate carboxy-lyase(cyclizing) | H(+) + 1-(2-carboxylatophenylamino)-1-deoxy-D-ribulose 5-phosphate(3-) <-> CO(2) + H2O + (1S,2R)-1-C-(indol-3-yl)glycerol 3-phosphate(2-) | intracellular | 4.1.1.48 | trpC [PNA2_0304] | -
L-serine hydro-lyase (adding indole; L-tryptophan-forming) | H2O + L-tryptophan zwitterion <-> indole + L-serine | intracellular | 4.2.1.122, 4.2.1.20 | PNA2_RS00875 [PNA2_0169] or trpB [PNA2_0309] or trpA [PNA2_0311] | -
L-tyrosine:2-oxoglutarate aminotransferase | 2-oxoglutarate + L-tyrosine zwitterion <-> 3-(4-hydroxyphenyl)pyruvate + L-glutamate | intracellular | 2.6.1.1, 2.6.1.5, 2.6.1.57, 2.6.1.9 | PNA2_RS07165 [PNA2_1412] or PNA2_RS05080 [PNA2_0999] | -
L-Tyrosine:oxygen oxidoreductase (deaminating) | H(+) + H2O + dioxygen + L-tyrosine zwitterion <-> H(+) + NH4(+) + 3-(4-hydroxyphenyl)pyruvate + hydrogen peroxide | intracellular | 1.4.3.2 | PNA2_RS05080 [PNA2_0999] or PNA2_RS07165 [PNA2_1412] | -
L-tyrosine:pyruvate aminotransferase | pyruvate + L-tyrosine zwitterion <-> 3-(4-hydroxyphenyl)pyruvate + L-alanine zwitterion | intracellular | 2.6.1.58 | PNA2_RS05080 [PNA2_0999] or PNA2_RS07165 [PNA2_1412] | -
L-phenylalanine:pyruvate aminotransferase | pyruvate + L-phenylalanine <-> keto-phenylpyruvate + L-alanine zwitterion | intracellular | 2.6.1.58 | PNA2_RS05080 [PNA2_0999] or PNA2_RS07165 [PNA2_1412] | -
L-Phenylalanine:2-oxoglutarate aminotransferase | 2-oxoglutarate + L-phenylalanine <-> keto-phenylpyruvate + L-glutamate | intracellular | 2.6.1.1, 2.6.1.24, 2.6.1.42, 2.6.1.5, 2.6.1.57, 2.6.1.58, 2.6.1.60, 2.6.1.7, 2.6.1.9 | PNA2_RS05080 [PNA2_0999] or PNA2_RS07165 [PNA2_1412] | -
Chorismate pyruvate-lyase (amino-accepting) | H(+) + anthranilate + pyruvate + L-glutamate <-> chorismate(2-) + L-glutamine zwitterion | intracellular | 4.1.3.27 | PNA2_RS01585 [PNA2_0306] or PNA2_RS01590 [PNA2_0307] | -
5-O-(1-Carboxyvinyl)-3-phosphoshikimate phosphate-lyase (chorismate-forming) | chorismate(2-) + phosphate <-> 5-O-(1-carboxylatovinyl)-3-phosphonatoshikimate | intracellular | 4.2.3.5 | aroC [PNA2_0310] | -
Phosphoenolpyruvate:3-phosphoshikimate 5-O-(1-carboxyvinyl)-transferase | 3-phosphoshikimate + phosphoenolpyruvate <-> 5-O-(1-carboxylatovinyl)-3-phosphonatoshikimate + phosphate | intracellular | 2.5.1.19 | aroA [PNA2_0312] | -
chorismate pyruvate-lyase (amino-accepting; anthranilate-forming) | H(+) + anthranilate + H2O + pyruvate <-> NH4(+) + chorismate(2-) | intracellular | 4.1.3.27 | PNA2_RS01585 [PNA2_0306] or PNA2_RS01590 [PNA2_0307] | -
L-phenylalanine:NAD+ oxidoreductase (deaminating) | H2O + NAD(+) + L-phenylalanine <-> H(+) + NADH(2-) + NH4(+) + keto-phenylpyruvate | intracellular | 1.4.1.20, 1.4.1.9 | PNA2_RS05080 [PNA2_0999] or PNA2_RS07165 [PNA2_1412] | -
shikimate:NAD+ 3-oxidoreductase | H(+) + NADH(2-) + 3-Dehydroshikimate <-> shikimate + NAD(+) | intracellular | 1.1.1.-, 1.1.1.25, 1.1.1.282 | PNA2_RS01645 [PNA2_0318] | -
ATP:shikimate 3-phosphotransferase | H(+) + 3-phosphoshikimate + ADP <-> ATP + shikimate | intracellular | 2.7.1.71 | PNA2_RS01640 [PNA2_0317] | -
Shikimate:NADP+ 3-oxidoreductase | H(+) + NADPH + 3-Dehydroshikimate <-> NADP(+) + shikimate | intracellular | 1.1.1.25, 1.1.1.282 | PNA2_RS01645 [PNA2_0318] | -
Shikimate:pyrroloquinoline-quinone 3-oxidoreductase | 3-Dehydroshikimate + pyrroloquinoline quinol(3-) <-> pyrroloquinoline quinone + shikimate | intracellular | 1.1.5.8, 1.1.99.25 | PNA2_RS01645 [PNA2_0318] | -
L-Phenylalanine:oxygen oxidoreductase (deaminating) | H2O + dioxygen + L-phenylalanine <-> NH4(+) + keto-phenylpyruvate + hydrogen peroxide | intracellular | 1.4.3.2 | PNA2_RS05080 [PNA2_0999] or PNA2_RS07165 [PNA2_1412] | -
Phosphoenolpyruvate:D-erythrose-4-phosphate C-(1-carboxyvinyl)transferase (phosphate hydrolysing, 2-carboxy-2-oxoethyl-forming) | H2O + D-erythrose 4-phosphate(2-) + phosphoenolpyruvate <-> 7-phospho-2-dehydro-3-deoxy-D-arabino-heptonate + phosphate | intracellular | 2.5.1.54, 4.1.2.15 | aroF [PNA2_0321] | -
2-Dehydro-3-deoxy-D-arabino-heptonate 7-phosphate phosphate-lyase (cyclyzing) | (-)-3-dehydroquinate + phosphate <-> 7-phospho-2-dehydro-3-deoxy-D-arabino-heptonate | intracellular | 4.2.3.4, 4.6.1.3 | aroB [PNA2_0320] | -
N-(5-Phospho-D-ribosyl)anthranilate:pyrophosphate phosphoribosyl-transferase | anthranilate + 5-phosphoribosyl diphosphate <-> diphosphate(3-) + N-(5-phosphonato-beta-D-ribosyl)anthranilate | intracellular | 2.4.2.18 | trpD [PNA2_0305] | -
N-(5-Phospho-beta-D-ribosyl)anthranilate ketol-isomerase | N-(5-phosphonato-beta-D-ribosyl)anthranilate <-> 1-(2-carboxylatophenylamino)-1-deoxy-D-ribulose 5-phosphate(3-) | intracellular | 5.3.1.24 | PNA2_RS01595 [PNA2_0308] | -
3-Dehydroquinate hydro-lyase | H2O + 3-Dehydroshikimate <-> (-)-3-dehydroquinate | intracellular | 4.2.1.10 | PNA2_RS01650 [PNA2_0319] | -